Bacterial secretion system - Aeromonas sp. CU5
KEGG pathway aem03070
Organism: Aeromonas sp. CU5 (Prokaryotes > Bacteria > other Gammaproteobacteria > Aeromonas)
Projected from a reference pathway through KEGG orthologs, so not all of it need apply to this organism.
Class: Environmental Information Processing > Membrane transport

Gram-negative bacteria secrete a wide range of proteins whose functions include biogenesis of organelles, such as pilli and flagella, nutrient acquisition, virulence, and efflux of drugs and other toxins. Six distinct secretion systems have been shown to mediate protein export through the inner and outer membranes of Gram-negative bacteria. These pathways are highly conserved throughout the Gram-negative bacterial species. In Gram-positive bacteria, secreted proteins are commonly translocated across the single membrane by the Sec pathway or the two-arginine (Tat) pathway.

Genes
- CK911_14065: outer membrane channel protein TolC [K12340]
- CK911_20545: hypothetical protein [K12340]
- gspD (CK911_11185): type II secretion system protein GspD [K02453]
- gspC (CK911_11180): type II secretion system protein GspC [K02452]
- gspF (CK911_11195): type II secretion system protein GspF [K02455]
- gspG (CK911_11200): type II secretion system protein GspG [K02456]
- gspH (CK911_11205): type II secretion system protein GspH [K02457]
- gspI (CK911_11210): type II secretion system protein GspI [K02458]
- gspJ (CK911_11215): type II secretion system protein GspJ [K02459]
- CK911_11220: type II secretion protein K [K02460]
- gspL (CK911_11225): type II secretion system protein GspL [K02461]
- CK911_11230: type II secretion protein M [K02462]
- gspE (CK911_11190): type II secretion system protein GspE [K02454; EC 7.4.2.8]
- secD (CK911_04280): protein translocase subunit SecD [K03072]
- secD (CK911_09080): protein translocase subunit SecD [K03072]
- secF (CK911_04275): protein translocase subunit SecF [K03074]
- secF (CK911_09075): protein translocase subunit SecF [K03074]
- CK911_15830: preprotein translocase subunit SecE [K03073]
- CK911_00255: preprotein translocase subunit SecG [K03075]
- CK911_18440: preprotein translocase subunit SecY [K03076]
- CK911_09085: preprotein translocase subunit YajC [K03210]
- CK911_17265: membrane protein insertase YidC [K03217]
- CK911_14835: preprotein translocase subunit SecA [K03070; EC 7.4.2.8]
- CK911_15555: signal recognition particle-docking protein FtsY [K03110]
- CK911_18195: protein-export chaperone SecB [K03071]
- CK911_19860: signal recognition particle protein [K03106; EC 3.6.5.4]
- CK911_15640: twin-arginine translocase TatA/TatE family subunit [K03116]
- CK911_17030: twin-arginine translocase subunit TatA [K03116]
- CK911_17025: twin-arginine translocase subunit TatB [K03117]
- tatC (CK911_17020): twin-arginine translocase subunit TatC [K03118]
